AGORA2 Escherichia coli KTE37: Zeatin biosynthesis
Organism: Escherichia coli KTE37
3 reactions and 3 genes.

1. 2-Isopentenyl-diphosphate:ATP delta2-isopentenyltransferase (2IPDPIPT)
   ATP + Dimethylallyl diphosphate + H+ ⇌ Isopentenyladenosine-5-triphosphate + Diphosphate  (cytosol)
   Genes: WP_000764731.1 or WG5_RS21535

2. O-Acetyl-L-serine acetate-lyase (adding N6-substituted adenine) (ASAL)
   O-Acetyl-L-serine + trans-Zeatin ⇌ Acetate + H+ + Lupinate  (cytosol)
   Genes: WP_001082242.1

3. 2-Isopentenyl-diphosphate:ADP delta2-isopentenyltransferase (IPDPIPT)
   ADP + Dimethylallyl diphosphate + H+ ⇌ Isopnetenyladenosine-5-diphosphate + Diphosphate  (cytosol)
   Genes: WG5_RS21535 or WP_000764731.1

Genes: WP_000764731.1, WG5_RS21535, WP_001082242.1